One subsystem of KBase model GCF_000224005.2, a genome-scale metabolic model of Marichromatium purpuratum 984: 11 reactions and 10 genes.
The model file names no subsystems; reactions are grouped by the subsystem or pathway that their identifiers have in BiGG, VMH, KEGG or MetaCyc, so a group may be only a fragment of its pathway.

1. (3R)-3-Hydroxybutanoyl-CoA hydro-lyase, EC 4.2.1.55
   (R)-3-Hydroxybutanoyl-CoA ⇌ H2O + Crotonyl-CoA  (cytosol)
   Genes: MARPU_RS08140

2. (R)-Glycerate:NAD+ oxidoreductase, EC 1.1.1.60
   NAD + Glycerate ⇌ NADH + H+ + Tartronate semialdehyde  (cytosol)
   Genes: MARPU_RS13785

3. (R)-Glycerate:NADP+ oxidoreductase, EC 1.1.1.60
   NADP + Glycerate ⇌ NADPH + H+ + Tartronate semialdehyde  (cytosol)
   Genes: MARPU_RS13785

4. isocitrate glyoxylate-lyase (succinate-forming), EC 4.1.3.1
   Isocitrate ⇌ Succinate + Glyoxalate  (cytosol)
   Genes: MARPU_RS03200

5. aldehyde dehydrogenase (glyoxylate, NAD)
   H2O + NAD + Glyoxalate ⇌ NADH + 2 H+ + Oxalate  (cytosol)
   Genes: MARPU_RS13385

6. (R)-3-Hydroxybutanoyl-CoA:NADP+ oxidoreductase, EC 1.1.1.36
   NADP + (R)-3-Hydroxybutanoyl-CoA ⇌ NADPH + H+ + Acetoacetyl-CoA  (cytosol)
   Genes: MARPU_RS01380

7. hydrogen-peroxide:hydrogen-peroxide oxidoreductase, EC 1.11.1.21, 1.11.1.6
   2 H2O2 → 2 H2O + O2  (cytosol)
   Genes: MARPU_RS08505

8. Formate:NAD+ oxidoreductase, EC 1.17.1.9, 1.2.1.2
   NAD + Formate → NADH + CO2  (cytosol)
   Genes: MARPU_RS08240

9. 2-Phosphoglycolate phosphohydrolase, EC 3.1.3.18
   H2O + 2-Phosphoglycolate → Phosphate + Glycolate  (cytosol)
   Genes: MARPU_RS01585 and MARPU_RS09760

10. Glycolate:oxygen 2-oxidoreductase, EC 1.1.3.15
   O2 + Glycolate → H2O2 + Glyoxalate  (cytosol)
   Genes: MARPU_RS02970

11. glycolaldehyde:NAD+ oxidoreductase, EC 1.2.1.21
   H2O + NAD + Glycolaldehyde → NADH + 2 H+ + Glycolate  (cytosol)

Subsystem: Glyoxylate and dicarboxylate metabolism